One subsystem of L_lactis_3A (DriesClose/Validation-PaRMMoSaHN), a genome-scale metabolic model of an organism or community that the file does not name: 59 reactions and 6 genes.

1. 2,5-dioxopentanoate:NADP+ 5-oxidoreductase, EC 1.2.1.3, 1.1.1.70
   H2O + NADP + 2,5-Dioxopentanoate <=> 2 H+ + 2-Oxoglutarate + NADPH  (cytosol)
   Genes: EABAIN_11850

2. Ethanol:NAD+ oxidoreductase, EC 1.1.1.1
   NAD + Ethanol <=> H+ + NADH + Acetaldehyde  (cytosol)
   Genes: EABAIN_11850

3. Acetaldehyde:NAD+ oxidoreductase, EC 1.2.1.3, 1.1.1.70
   H2O + NAD + Acetaldehyde => 2 H+ + NADH + Acetate  (cytosol)
   Genes: EABAIN_11850

4. 3-aminopropanal:NAD+ oxidoreductase, EC 1.2.1.3, 1.1.1.70
   2 H+ + NADH + beta-Alanine <=> H2O + NAD + 3-Aminopropanal  (cytosol)
   Genes: EABAIN_11850

5. Glycerol:NAD+ oxidoreductase, EC 1.1.1.1
   NAD + Glycerol <=> H+ + NADH + D-Glyceraldehyde  (cytosol)
   Genes: EABAIN_01540 or EABAIN_01890 or EABAIN_10490 or EABAIN_11850

6. D-Glyceraldehyde:NAD+ oxidoreductase, EC 1.2.1.3, 1.1.1.70
   H2O + NAD + D-Glyceraldehyde => 2 H+ + NADH + Glycerate  (cytosol)
   Genes: EABAIN_11850

7. 4-Aminobutyraldehyde:NAD+ oxidoreductase, EC 1.2.1.3, 1.1.1.70
   H2O + NADP + 4-Aminobutanal => 2 H+ + NADPH + GABA  (cytosol)
   Genes: EABAIN_11850

8. Retinol:NAD+ oxidoreductase, EC 1.1.1.1
   NAD + Retinol <=> H+ + NADH + Retinal  (cytosol)
   Genes: EABAIN_00310 or EABAIN_11850

9. Tryptamine:oxygen oxidoreductase(deaminating)(flavin-containing), EC 1.4.3.4, 1.4.3.9
   H2O + O2 + Tryptamine => NH3 + H2O2 + Indoleacetaldehyde  (cytosol)
   Genes: EABAIN_01290

10. Indole-3-acetaldehyde:NAD+ oxidoreductase, EC 1.2.1.3, 1.1.1.70
   H2O + NAD + Indoleacetaldehyde <=> 2 H+ + NADH + Indoleacetate  (cytosol)
   Genes: EABAIN_11850

11. Propane-1,3-diol:NAD+ 1-oxidoreductase, EC 1.1.1.1
   H+ + NADH + Propanal <=> NAD + Optal  (cytosol)
   Genes: EABAIN_11850

12. Tyramine:oxygen oxidoreductase(deaminating)(flavin-containing), EC 1.4.3.4, 1.4.3.9
   H2O + O2 + Tyramine => NH3 + H2O2 + 4-Hydroxyphenylacetaldehyde  (cytosol)
   Genes: EABAIN_01290

13. 4-Hydroxyphenylethanol:NAD+ oxidoreductase, EC 1.1.1.1
   NAD + Tyrosol <=> H+ + NADH + 4-Hydroxyphenylacetaldehyde  (cytosol)
   Genes: EABAIN_11850

14. Aminoacetone:oxygen oxidoreductase(deaminating)(flavin-containing), EC 1.4.3.4, 1.4.3.9
   H2O + O2 + Aminoacetone => NH3 + H2O2 + 2-Oxopropanal  (cytosol)
   Genes: EABAIN_01290

15. ALDEHYDE DEHYDROGENASE, EC 1.2.1.3, 1.1.1.70
   H2O + NAD + 2-Oxopropanal => 2 H+ + Pyruvate + NADH  (cytosol)
   Genes: EABAIN_11850

16. 4-[(1R)-2-Amino-1-hydroxyethyl]-1,2-benzenediol:oxygen oxidoreductase(deaminating)(flavin-containing), EC 1.4.3.4, 1.4.3.9
   H2O + O2 + Arterenol => NH3 + H2O2 + 3,4-Dihydroxymandelaldehyde  (cytosol)
   Genes: EABAIN_01290

17. 3,4-Dihydroxyphenylethyleneglycol:NAD+ oxidoreductase, EC 1.1.1.1
   NAD + 3,4-Dihydroxyphenylethyleneglycol <=> H+ + NADH + 3,4-Dihydroxymandelaldehyde  (cytosol)
   Genes: EABAIN_11850

18. 3,4-Dihydroxymandelaldehyde:NAD+ oxidoreductase, EC 1.2.1.3, 1.1.1.70
   H2O + NAD + 3,4-Dihydroxymandelaldehyde <=> 2 H+ + NADH + Dihydroxymandelic acid  (cytosol)
   Genes: EABAIN_11850

19. 4-aminobutanal:NAD+ 1-oxidoreductase, EC 1.2.1.3, 1.1.1.70
   H2O + NAD + 4-Aminobutanal => 2 H+ + NADH + GABA  (cytosol)
   Genes: EABAIN_11850

20. Phenylethylalcohol:NAD+ oxidoreductase, EC 1.1.1.1
   NAD + 2-phenylethanol <=> H+ + NADH + alpha-Tolualdehyde  (cytosol)
   Genes: EABAIN_11850

21. Phenethylamine:oxygen oxidoreductase (deaminating), EC 1.4.3.4, 1.4.3.9
   H2O + O2 + Phenethylamine => NH3 + H2O2 + alpha-Tolualdehyde  (cytosol)
   Genes: EABAIN_01290

22. 5-Hydroxytryptamine:oxygen oxidoreductase(deaminating)(flavin-containing), EC 1.4.3.4, 1.4.3.9
   H2O + O2 + Serotonin => NH3 + H2O2 + 5-Hydroxyindoleacetaldehyde  (cytosol)
   Genes: EABAIN_01290

23. 5-Hydroxyindoleacetaldehyde:NAD+ oxidoreductase, EC 1.2.1.3, 1.1.1.70
   H2O + NAD + 5-Hydroxyindoleacetaldehyde <=> 2 H+ + NADH + 5-Hydroxyindoleacetate  (cytosol)
   Genes: EABAIN_11850

24. 4-[(1R)-1-Hydroxy-2-(methylamino)ethyl]-1,2-benzenediol:oxygen oxidoreductase(deaminating)(flavin-containing), EC 1.4.3.4, 1.4.3.9
   H2O + O2 + L-Adrenaline => H2O2 + Methanamine + 3,4-Dihydroxymandelaldehyde  (cytosol)
   Genes: EABAIN_01290

25. 2-Propyn-1-al:NAD+ oxidoreductase, EC 1.2.1.3, 1.1.1.70
   H2O + NAD + 2-Propyn-1-al <=> 2 H+ + NADH + Propynoate  (cytosol)
   Genes: EABAIN_11850

26. D-Glucuronolactone:NAD+ oxidoreductase, EC 1.2.1.3, 1.1.1.70
   2 H2O + NAD + Glucurone => 3 H+ + NADH + D-Glucarate  (cytosol)
   Genes: EABAIN_11850

27. 4-Trimethylammoniobutanal:NAD+ 1-oxidoreductase, EC 1.2.1.3, 1.1.1.70
   H2O + NAD + 4-Trimethylammoniobutanal <=> 2 H+ + NADH + gamma-butyrobetaine  (cytosol)
   Genes: EABAIN_11850

28. (S)-Methylmalonate semialdehyde:NAD+ oxidoreductase, EC 1.2.1.3, 1.1.1.70
   H2O + NAD + 3-Oxo-2-methylpropanoate <=> 2 H+ + NADH + Methylmalonate  (cytosol)
   Genes: EABAIN_11850

29. N-Acetylputrescine:oxygen oxidoreductase(deaminating)(flavin-containing), EC 1.4.3.4, 1.4.3.9
   H2O + O2 + N-Acetylputrescine => NH3 + H2O2 + N4-Acetylaminobutanal  (cytosol)
   Genes: EABAIN_01290

30. N4-Acetylaminobutanal:NAD+ oxidoreductase, EC 1.2.1.3, 1.1.1.70
   H2O + NAD + N4-Acetylaminobutanal <=> 2 H+ + NADH + 4-Acetamidobutanoate  (cytosol)
   Genes: EABAIN_11850

31. Imidazole acetaldehyde:NAD+ oxidoreductase, EC 1.2.1.3, 1.1.1.70
   H2O + NAD + Imidazole acetaldehyde <=> 2 H+ + NADH + 4-Imidazoleacetate  (cytosol)
   Genes: EABAIN_11850

32. 4-(2-Aminoethyl)-1,2-benzenediol:oxygen oxidoreductase(deaminating)(flavin-containing), EC 1.4.3.4, 1.4.3.9
   H2O + O2 + Dopamine => NH3 + H2O2 + Protocatechuatealdehyde  (cytosol)
   Genes: EABAIN_01290

33. 3,4-Dihydroxyphenylacetaldehyde:NAD+ oxidoreductase, EC 1.2.1.3, 1.1.1.70
   H2O + NAD + Protocatechuatealdehyde <=> 2 H+ + NADH + Homoprotocatechuate  (cytosol)
   Genes: EABAIN_11850

34. N-Methylhistamine:oxygen oxidoreductase (deaminating) (copper-containing), EC 1.4.3.4, 1.4.3.9
   H2O + O2 + 3-Methylhistamine => NH3 + H2O2 + Methylimidazoleacetaldehyde  (cytosol)
   Genes: EABAIN_01290

35. rxn03282, EC 1.1.1.1
   NAD + 5beta-Cholestane-3alpha,7alpha,26-triol <=> H+ + NADH + 3alpha,7alpha-Dihydroxy-5beta-cholestan-26-al  (cytosol)
   Genes: EABAIN_11850

36. 3alpha,7alpha-Dihydroxy-5beta-cholestan-26-al:NAD+ oxidoreductase, EC 1.2.1.3, 1.1.1.70
   H2O + NAD + 3alpha,7alpha-Dihydroxy-5beta-cholestan-26-al <=> 2 H+ + NADH + 3alpha,7alpha-Dihydroxy-5beta-cholestanate  (cytosol)
   Genes: EABAIN_11850

37. 3-Methoxytyramine:oxygen oxidoreductase (deaminating) (copper-containing), EC 1.4.3.4, 1.4.3.9
   H2O + O2 + 3-Methoxytyramine => NH3 + H2O2 + 3-Methoxy-4-hydroxyphenylacetaldehyde  (cytosol)
   Genes: EABAIN_01290

38. L-Normetanephrine:oxygen oxidoreductase (deaminating) (copper-containing), EC 1.4.3.4, 1.4.3.9
   H2O + O2 + L-Normetanephrine => NH3 + H2O2 + 3-Methoxy-4-hydroxyphenylglycolaldehyde  (cytosol)
   Genes: EABAIN_01290

39. 3-Methoxy-4-hydroxyphenylglycolaldehyde:NAD+ oxidoreductase, EC 1.2.1.3, 1.1.1.70
   H2O + NAD + 3-Methoxy-4-hydroxyphenylglycolaldehyde <=> 2 H+ + NADH + Vanillylmandelic acid  (cytosol)
   Genes: EABAIN_11850

40. L-Metanephrine:oxygen oxidoreductase (deaminating) (flavin-containing), EC 1.4.3.4, 1.4.3.9
   H2O + O2 + L-Metanephrine => H2O2 + Methanamine + 3-Methoxy-4-hydroxyphenylglycolaldehyde  (cytosol)
   Genes: EABAIN_01290

41. 3-Hydroxykynurenamine:oxygen oxidoreductase(deaminating)(flavin-containing), EC 1.4.3.4, 1.4.3.9
   O2 + 3-Hydroxykynurenamine => NH3 + H2O2 + Quinoline-4,8-diol  (cytosol)
   Genes: EABAIN_01290

42. 5-Hydroxykynurenamine:oxygen oxidoreductase(deaminating)(flavin-containing), EC 1.4.3.4, 1.4.3.9
   O2 + 5-Hydroxykynurenamine => NH3 + H2O2 + Quinoline-4,6-diol  (cytosol)
   Genes: EABAIN_01290

43. Chloroacetaldehyde:NAD+ oxidoreductase, EC 1.2.1.3, 1.1.1.70
   H2O + NAD + 2-Chloroethanal <=> 2 H+ + NADH + Chloroacetic acid  (cytosol)
   Genes: EABAIN_11850

44. 3-Methylbutanol:NAD(P) oxidoreductase, EC 1.1.1.1
   NAD + Isoamyl alcohol <=> H+ + NADH + 3-Methylbutanal  (cytosol)
   Genes: EABAIN_11850

45. Aldehyde:NAD+ oxidoreductase, EC 1.2.1.3, 1.1.1.70
   H2O + NAD + Perillaldehyde <=> 2 H+ + NADH + Perillic acid  (cytosol)
   Genes: EABAIN_11850

46. 1-hydroxymethylnaphthalene:NAD+ oxidoreductase, EC 1.1.1.1
   NAD + 1-Naphthalenemethanol <=> H+ + NADH + 1-Naphthaldehyde  (cytosol)
   Genes: EABAIN_11850

47. (2-naphthyl)methanol:NAD+ oxidoreductase, EC 1.1.1.1
   NAD + (2-Naphthyl)methanol <=> H+ + NADH + 2-Naphthaldehyde  (cytosol)
   Genes: EABAIN_11850

48. Trichloroethanol:NAD+ oxidoreductase, EC 1.1.1.1
   H+ + NADH + Chloral hydrate => H2O + NAD + Trichloroethanol  (cytosol)
   Genes: EABAIN_11850

49. 1-octanal dehydrogenase (NAD+), EC 1.2.1.3, 1.1.1.70
   H2O + NAD + octanal <=> 2 H+ + NADH + octanoate  (cytosol)
   Genes: EABAIN_11850

50. fatty aldehyde dehydrogenase, EC 1.2.1.3, 1.1.1.70
   H2O + NAD + 1-Octanal <=> 2 H+ + NADH + octanoate  (cytosol)
   Genes: EABAIN_11850

51. alcophosphamide:NAD+ oxidoreductase, EC 1.1.1.1
   H+ + NADH + Aldophosphamide <=> NAD + Alcophosphamide  (cytosol)
   Genes: EABAIN_11850

52. 2-phenyl-1,3-propanediol monocarbamate:NAD+ oxidoreductase, EC 1.1.1.1
   NAD + 2-Phenyl-1,3-propanediol monocarbamate <=> H+ + NADH + 3-Carbamoyl-2-phenylpropionaldehyde  (cytosol)
   Genes: EABAIN_11850

53. 4-hydroxy-5-phenyltetrahydro-1,3-oxazin-2-one:NAD+ oxidoreductase, EC 1.1.1.1
   NAD + 4-Hydroxy-5-phenyltetrahydro-1,3-oxazin-2-one <=> H+ + NADH + 5-Phenyl-1,3-oxazinane-2,4-dione  (cytosol)
   Genes: EABAIN_11850

54. didemethylcitalopram:oxygen oxidoreductase(deaminating)(flavin-containing), EC 1.4.3.4, 1.4.3.9
   H2O + O2 + Didemethylcitalopram => NH3 + H2O2 + Citalopram aldehyde  (cytosol)
   Genes: EABAIN_01290

55. Citalopram:oxygen oxidoreductase(deaminating)(flavin-containing), EC 1.4.3.4, 1.4.3.9
   H2O + O2 + Citalopram => H2O2 + Citalopram aldehyde + (CH3)2NH  (cytosol)
   Genes: EABAIN_01290

56. Demethylcitalopram:oxygen oxidoreductase(deaminating)(flavin-containing), EC 1.4.3.4, 1.4.3.9
   H2O + O2 + Demethylcitalopram => H2O2 + Methanamine + Citalopram aldehyde  (cytosol)
   Genes: EABAIN_01290

57. trans-3-Chloro-2-propene-1-ol:NAD+ oxidoreductase, EC 1.1.1.1
   NAD + trans-3-Chloro-2-propene-1-ol <=> H+ + NADH + 3-Chloroallyl aldehyde  (cytosol)
   Genes: EABAIN_11850

58. cis-3-Chloro-2-propene-1-ol:NAD+ oxidoreductase, EC 1.1.1.1
   NAD + cis-3-Chloro-2-propene-1-ol <=> H+ + NADH + cis-3-Chloroallyl aldehyde  (cytosol)
   Genes: EABAIN_11850

59. 3-Butyn-1-al:NAD+ oxidoreductase, EC 1.2.1.3, 1.1.1.70
   H2O + NAD + 3-Butyn-1-al <=> 2 H+ + NADH + 3-Butynoate  (cytosol)
   Genes: EABAIN_11850

Genes: EABAIN_11850, EABAIN_01540, EABAIN_01890, EABAIN_10490, EABAIN_00310, EABAIN_01290

Subsystem: noradrenaline and adrenaline degradation